1122925.3 (emmamglass/ProbioticsAndWomensHealth): Exchange and demand reactions
Organism: Paenibacillus sanguinis 2301083 = DSM 16941
48 reactions.

Boundary reactions, extracellular, both ways: L-Tyrosine; K+; Riboflavin; Trithionate; BIOT; L-Valine; PAN; Mn2+; Citrulline; L-Tryptophan; L-Leucine; Phosphate; L-Phenylalanine; Ca2+; L-Histidine; Nitrate; L-Proline; Cl-; Na+; Co2+; Thiamin; L-Methionine; Adenosine; Thyminose; Deoxycytidine; Nicotinamide; Pyridoxol; L-Glutamate; Folate; Mg; Fe2+; H2O; H+; Nitrite; Ubiquinol-8; L-Alanine; L-Arginine; L-Asparagine; L-Aspartate; L-Cysteine; L-Glutamine; Glycine; L-Isoleucine; L-Lysine; L-Serine; L-Threonine; D-Glucose.
Boundary reactions, cytosol, leaves the system: Biomass.